. (ModelSEED/MicrobiomeNotebooks): Valine, leucine and isoleucine biosynthesis
Organism: Solobacterium moorei DSM 22971
7 reactions and 2 genes.
The model file names no subsystems; reactions are grouped by the subsystem or pathway that their identifiers have in BiGG, VMH, KEGG or MetaCyc, so a group may be only a fragment of its pathway.

reaction | equation | compartment | EC | gene rule | PMID
rxn15467_c0: (R)-2,3-Dihydroxy-3-methylbutanoate hydro-lyase | (2R)-2,3-dihydroxy-3-methylbutanoate -> H2O + 3-Methyl-2-oxobutanoate | cytosol | 4.2.1.9 | DIOFOH_07290 or DIOFOH_07300 | -
rxn00902_c0: acetyl-CoA:3-methyl-2-oxobutanoate C-acetyltransferase (thioester-hydrolysing, carboxymethyl-forming) | H2O + Acetyl-CoA + 3-Methyl-2-oxobutanoate -> 2-Isopropylmalate + CoA + H+ | cytosol | 2.3.3.13, 4.1.3.12 | - | -
rxn01208_c0: 2-Oxo-4-methyl-3-carboxypentanoate decarboxylation | H+ + 2-isopropyl-3-oxosuccinate -> CO2 + 4MOP | cytosol | - | - | -
rxn03436_c0: (S)-2-Aceto-2-hydroxybutanoate:NADP+ oxidoreductase (isomerizing) | 2-Aceto-2-hydroxybutanoate -> (R)-3-Hydroxy-3-methyl-2-oxopentanoate | cytosol | 1.1.1.86, 5.4.99.3 | - | -
rxn03435_c0: (R)-2,3-Dihydroxy-3-methylpentanoate:NADP+ oxidoreductase (isomerizing) | NADPH + H+ + (R)-3-Hydroxy-3-methyl-2-oxopentanoate -> NADP + 2,3-Dihydroxy-3-methylvalerate | cytosol | 1.1.1.86 | - | -
rxn03437_c0: (R)-2,3-Dihydroxy-3-methylpentanoate hydro-lyase | 2,3-Dihydroxy-3-methylvalerate -> H2O + 3MOP | cytosol | 4.2.1.9 | DIOFOH_07290 or DIOFOH_07300 | -
rxn01573_c0: L-Isoleucine:NAD+ oxidoreductase(deaminating) | NADH + NH3 + H+ + 3MOP -> H2O + NAD + L-Isoleucine | cytosol | 1.4.1.9 | - | -

Genes: DIOFOH_07290, DIOFOH_07300